glutaryl-CoA degradation in an organism or community that the file does not name
Subsystem of BPE_RA10 (Devlin-Moyer/macaw), a genome-scale metabolic model of an organism or community that the file does not name. It holds 3 reactions and 5 genes.

1. (S)-3-hydroxybutyryl-CoA dehydrogenase;hydroxybutyryl-coA dehydrogenase;(S)-3-hydroxybutanoyl-CoA dehydrogeanse (RXN-11662), EC 1.1.1.35
   NAD+ + (S)-3-hydroxybutanoyl-CoA <=> acetoacetyl-CoA + NADH + H+  (system)
   Genes: BP0217

2. acetyl-CoA acetyltransferase;acetyl-CoA C-acetyltransferase;acetoacetyl-CoA beta-ketothiolase;acetoacetyl-CoA thiolase (ACETYL-COA-ACETYLTRANSFER-RXN), EC 2.3.1.9
   2 acetyl-CoA <=> acetoacetyl-CoA + coenzyme A  (system)
   Genes: BP0422 or BP0447 or BP2059

3. (S)-3-hydroxybutanoyl-CoA hydro-lyase (crotonoyl-CoA-forming);3-hydroxybutyryl-CoA dehydratase;crotonase;(S)-3-hydroxybutanoyl-CoA hydratase;crotonyl-CoA hydratase (RXN-11667), EC 4.2.1.150
   (S)-3-hydroxybutanoyl-CoA <=> crotonyl-CoA + H2O  (system)
   Genes: BP0417

Genes: BP0217, BP0422, BP0447, BP2059, BP0417